One subsystem of SRR9220076.asm1 (Gibbons-Lab/2021_microbiome_course_data), a genome-scale metabolic model of an organism or community that the file does not name: 31 reactions and 35 genes.
The model file names no subsystems; reactions are grouped by the subsystem or pathway that their identifiers have in BiGG, VMH, KEGG or MetaCyc, so a group may be only a fragment of its pathway.

reaction | equation | compartment | EC | gene rule | PMID
Phosphoribosylaminoimidazole carboxylase (mutase rxn) | 5-amino-1-(5-phospho-D-ribosyl)imidazole-4-carboxylate ⇌ 5-phosphoribosyl-5-carboxyaminoimidazole | cytosol | 5.4.99.18 | k141_242_31 | -
Aminoimidazole riboside kinase | Aminoimidazole-riboside + ATP → ADP + 5-amino-1-(5-phospho-D-ribosyl)imidazole + 3 H+ | cytosol | - | k141_135_87 | -
Phosphoribosylaminoimidazole carboxylase | 5-amino-1-(5-phospho-D-ribosyl)imidazole + ATP + Bicarbonate → 5-phosphoribosyl-5-carboxyaminoimidazole + ADP + H+ + Phosphate | cytosol | 6.3.4.18 | k141_242_32 | -
Aspartate carbamoyltransferase | L-Aspartate + Carbamoyl phosphate → N-Carbamoyl-L-aspartate + H+ + Phosphate | cytosol | 2.1.3.2 | k141_167_26 or k141_7_106 or (k141_167_26 and k141_167_27) | -
Dihydroorotase | (S)-Dihydroorotate + H2O ⇌ N-Carbamoyl-L-aspartate + H+ | cytosol | 3.5.2.3 | k141_167_26 or k141_19_15 or k141_242_93 or k141_268_133 | -
CTP synthase (glutamine) | ATP + L-Glutamine + H2O + UTP → ADP + CTP + L-Glutamate + 2 H+ + Phosphate | cytosol | 6.3.4.2 | k141_247_2 | -
Dihydoorotic acid dehydrogenase (quinone8) | (S)-Dihydroorotate + Ubiquinone-8 → Orotate + Ubiquinol-8 | cytosol | - | k141_22_37 | -
Orotate phosphoribosyltransferase | Orotidine 5'-phosphate + Diphosphate ⇌ Orotate + 5-Phospho-alpha-D-ribose 1-diphosphate | cytosol | 2.4.2.10 | k141_206_48 | -
Glutamine phosphoribosyldiphosphate amidotransferase | L-Glutamine + H2O + 5-Phospho-alpha-D-ribose 1-diphosphate → L-Glutamate + Diphosphate + 5-Phospho-beta-D-ribosylamine | cytosol | 2.4.2.14 | k141_33_64 | -
Phosphoribosylglycinamide synthase | ATP + Glycine + 5-Phospho-beta-D-ribosylamine ⇌ ADP + N1-(5-Phospho-D-ribosyl)glycinamide + H+ + Phosphate | cytosol | 6.3.4.13 | k141_207_2 | -
Phosphoribosylglycinamide formyltransferase | 10-Formyltetrahydrofolate + N1-(5-Phospho-D-ribosyl)glycinamide ⇌ N2-Formyl-N1-(5-phospho-D-ribosyl)glycinamide + H+ + 5,6,7,8-Tetrahydrofolate | cytosol | 2.1.2.2 | k141_152_53 or k141_186_19 or k141_207_2 | -
Phosphoribosylformylglycinamidine synthase | ATP + N2-Formyl-N1-(5-phospho-D-ribosyl)glycinamide + L-Glutamine + H2O → ADP + 2-(Formamido)-N1-(5-phospho-D-ribosyl)acetamidine + L-Glutamate + 2 H+ + Phosphate | cytosol | 6.3.5.3 | k141_209_60 | -
Phosphoribosylaminoimidazole synthase | ATP + 2-(Formamido)-N1-(5-phospho-D-ribosyl)acetamidine → ADP + 5-amino-1-(5-phospho-D-ribosyl)imidazole + H+ + Phosphate | cytosol | 6.3.3.1 | k141_186_18 or k141_207_2 | -
Phosphoribosylaminoimidazolecarboxamide formyltransferase | 10-Formyltetrahydrofolate + 5-Amino-1-(5-Phospho-D-ribosyl)imidazole-4-carboxamide ⇌ 5-Formamido-1-(5-phospho-D-ribosyl)imidazole-4-carboxamide + 5,6,7,8-Tetrahydrofolate | cytosol | 2.1.2.3 | k141_207_1 | -
IMP cyclohydrolase | H2O + IMP ⇌ 5-Formamido-1-(5-phospho-D-ribosyl)imidazole-4-carboxamide | cytosol | 2.1.2.3, 3.5.4.10 | k141_207_1 | -
GAR transformylase-T | ATP + Formate + N1-(5-Phospho-D-ribosyl)glycinamide → ADP + N2-Formyl-N1-(5-phospho-D-ribosyl)glycinamide + H+ + Phosphate | cytosol | 2.1.2.- | k141_152_53 or k141_186_19 | -
Dihydroorotic acid (menaquinone-8) | (S)-Dihydroorotate + Menaquinone 8 → Menaquinol 8 + Orotate | cytosol | - | k141_22_37 | -
Dihydoorotic acid dehydrogenase  irreversible | (S)-Dihydroorotate + O2 → Hydrogen peroxide + Orotate | cytosol | 1.3.99.11 | k141_144_67 or k141_22_37 | -
Orotidine-5'-phosphate decarboxylase | H+ + Orotidine 5'-phosphate → CO2 + UMP | cytosol | 4.1.1.23 | k141_206_48 or k141_98_23 | -
Phosphoribosylaminoimidazolesuccinocarboxamide synthase | 5-amino-1-(5-phospho-D-ribosyl)imidazole-4-carboxylate + L-Aspartate + ATP → (S)-2-[5-Amino-1-(5-phospho-D-ribosyl)imidazole-4-carboxamido]succinate + ADP + H+ + Phosphate | cytosol | 6.3.2.6 | k141_137_7 | -
Adenylosuccinate lyase | (S)-2-[5-Amino-1-(5-phospho-D-ribosyl)imidazole-4-carboxamido]succinate ⇌ 5-Amino-1-(5-Phospho-D-ribosyl)imidazole-4-carboxamide + Fumarate | cytosol | 4.3.2.2 | k141_268_63 | -
Adenylsuccinate lyase | N6-(1,2-Dicarboxyethyl)-AMP ⇌ AMP + Fumarate | cytosol | 4.3.2.2 | k141_268_63 | -
Fumarate dependent DHORD | (S)-Dihydroorotate + Fumarate → Orotate + Succinate | cytosol | 1.3.98.1 | k141_22_37 | -
Pseudouridine kinase | ATP + Pseudouridine → ADP + H+ + Pseudouridine 5 phosphate | cytosol | - | k141_144_48 | -
YUMP synthetase | Alpha-D-Ribose 5-phosphate + Uracil ⇌ H2O + Pseudouridine 5 phosphate | cytosol | - | k141_144_49 or k141_38_16 or k141_7_81 or (k141_138_12 and k141_144_30 and k141_250_3) | -
Adenylosuccinate synthase | L-Aspartate + GTP + IMP → N6-(1,2-Dicarboxyethyl)-AMP + GDP + 2 H+ + Phosphate | cytosol | 6.3.4.4 | k141_167_96 | -
Guanylate kinase  GMPdATP | DATP + GMP ⇌ DADP + GDP | cytosol | 2.7.4.8 | k141_206_54 | -
GMP reductase | GMP + 2 H+ + NADPH → IMP + NADP+ + Ammonium | cytosol | 1.7.1.7 | k141_7_37 | -
IMP dehydrogenase | H2O + IMP + NAD+ → H+ + NADH + Xanthosine 5'-phosphate | cytosol | 1.1.1.205 | k141_209_9 | -
GMP synthase | ATP + Ammonium + Xanthosine 5'-phosphate → AMP + GMP + 2 H+ + Diphosphate | cytosol | 6.3.5.2 | k141_209_8 | -
GMP synthase | ATP + L-Glutamine + H2O + Xanthosine 5'-phosphate → AMP + L-Glutamate + GMP + 2 H+ + Diphosphate | cytosol | 6.3.5.2 | k141_209_8 | -

Subsystem: Purine and Pyrimidine Biosynthesis